One subsystem of . (ModelSEED/MicrobiomeNotebooks), a genome-scale metabolic model of Dorea longicatena DSM 13814: 10 reactions and 12 genes.
The model file names no subsystems; reactions are grouped by the subsystem or pathway that their identifiers have in BiGG, VMH, KEGG or MetaCyc, so a group may be only a fragment of its pathway.

1. (S)-Lactate:ferricytochrome-c 2-oxidoreductase, EC 1.1.2.3
   2 Cytochrome c3+ + L-Lactate ⇌ Pyruvate + 2 H+ + 2 Cytochrome c2+  (cytosol)
   Genes: KJIPPC_03315

2. ATP:pyruvate,water phosphotransferase, EC 2.7.9.2
   H2O + ATP + Pyruvate → Phosphate + AMP + Phosphoenolpyruvate + 3 H+  (cytosol)
   Genes: KJIPPC_03795

3. phosphate:oxaloacetate carboxy-lyase (adding phosphate;phosphoenolpyruvate-forming), EC 4.1.1.31
   H2O + CO2 + Phosphoenolpyruvate → Phosphate + Oxaloacetate + H+  (cytosol)

4. oxaloacetate carboxy-lyase (pyruvate-forming), EC 1.1.1.38, 1.1.1.40, 4.1.1.112
   Oxaloacetate + H+ → CO2 + Pyruvate  (cytosol)
   Genes: KJIPPC_08030 and KJIPPC_08015 and KJIPPC_08020

5. ATP:pyruvate,phosphate phosphotransferase, EC 2.7.9.1
   ATP + Phosphate + Pyruvate → PPi + AMP + Phosphoenolpyruvate + 2 H+  (cytosol)
   Genes: KJIPPC_03635

6. Acetyl-CoA:formate C-acetyltransferase, EC 2.3.1.54
   CoA + Pyruvate → Acetyl-CoA + Formate  (cytosol)
   Genes: KJIPPC_04245 or KJIPPC_06225 or KJIPPC_09455

7. (S)-malate:NAD+ oxidoreductase (decarboxylating), EC 1.1.1.38, 1.1.1.39
   NAD + L-Malate → NADH + CO2 + Pyruvate  (cytosol)
   Genes: KJIPPC_09230

8. Acetyl phosphate phosphohydrolase, EC 3.6.1.7
   H2O + Acetylphosphate → Phosphate + Acetate + H+  (cytosol)
   Genes: KJIPPC_03425

9. (S)-Malate:NADP+ oxidoreductase(oxaloacetate-decarboxylating), EC 1.1.1.40
   NADP + L-Malate → NADPH + CO2 + Pyruvate  (cytosol)
   Genes: KJIPPC_09230

10. (R)-S-Lactoylglutathione methylglyoxal-lyase (isomerizing), EC 4.4.1.5
   (R)-S-Lactoylglutathione ⇌ GSH + 2-Oxopropanal  (cytosol)
   Genes: KJIPPC_02605

Genes: KJIPPC_03795, KJIPPC_08030, KJIPPC_08015, KJIPPC_08020, KJIPPC_03315, KJIPPC_03635, KJIPPC_09230, KJIPPC_03425, KJIPPC_04245, KJIPPC_06225, KJIPPC_09455, KJIPPC_02605

Subsystem: Pyruvate metabolism